253.52 (emmamglass/ProbioticsAndWomensHealth): Penicillin and cephalosporin biosynthesis
Organism: Chryseobacterium indologenes
3 reactions and 4 genes.
The model file names no subsystems; reactions are grouped by the subsystem or pathway that their identifiers have in BiGG, VMH, KEGG or MetaCyc, so a group may be only a fragment of its pathway.
The model names genes by KEGG entries, such as amyy:YIM_39185. These are probably homologs, not this organism's own genes.

1. N-(5-Amino-5-Carboxypentanoyl)-L-Cysteinyl-D-Valine Synthase, EC 6.3.2.26
   H2O + 3 ATP + L-Cysteine + L-Valine + L-2-Aminoadipate => 3 PPi + 3 AMP + 6 H+ + ACV  (cytosol)
   Genes: amyy:YIM_39185 or aab:A4R43_03220

2. rxn03327, EC 1.21.3.1
   ACV + O2 => Isopenicillin N + 2 H2O  (cytosol)
   Genes: sct:SCAT_5683

3. Cephalosporin-C acetylhdrolase, EC 3.1.1.41
   Cephalosporin C + H2O <=> Deacetylcephalosporin C + Acetate + H+  (cytosol)
   Genes: dpd:Deipe_2130

Genes: sct:SCAT_5683, amyy:YIM_39185, aab:A4R43_03220, dpd:Deipe_2130